Benzoate degradation in Streptococcus suis SC84
Subsystem of 568813.3 (emmamglass/PATHGENN), a genome-scale metabolic model of Streptococcus suis SC84. It holds 3 reactions and 3 genes.
The model file names no subsystems; reactions are grouped by the subsystem or pathway that their identifiers have in BiGG, VMH, KEGG or MetaCyc, so a group may be only a fragment of its pathway.
Identifiers like rsc:RCFBP_11121 are KEGG genes, often of other species, which seem to stand in for this genome's matching genes.

reaction | equation | compartment | EC | gene rule | PMID
4-Carboxymuconolactone carboxy-lyase | 4-Carboxymuconolactone + H+ → 3-oxoadipate-enol-lactone + CO2 | cytosol | 4.1.1.44 | rsc:RCFBP_11121 | -
4-Carboxymethylbut-3-en-4-olide enol-lactonohydrolase | 3-oxoadipate-enol-lactone + H2O ⇌ 3-Oxoadipate + H+ | cytosol | 3.1.1.24 | mhi:Mhar_0725 | -
4-oxalocrotonate tautomerase | 2-Hydroxymuconate ⇌ 4-Oxalocrotonate | cytosol | 5.3.2.-, 5.3.2.6 | ssb:SSUBM407_1049 | -